EMBL GEMs Clostridium botulinum BKT015925: Pentose phosphate pathway
Organism: Clostridium botulinum BKT015925
10 reactions and 10 genes.
The model file names no subsystems; reactions are grouped by the subsystem or pathway that their identifiers have in BiGG, VMH, KEGG or MetaCyc, so a group may be only a fragment of its pathway.

1. 2-dehydro-3-deoxy-phosphogluconate aldolase (EDA), EC 4.1.2.55
   2-Dehydro-3-deoxy-D-gluconate 6-phosphate → Glyceraldehyde 3-phosphate + Pyruvate  (cytosol)
   Genes: WP_013724983.1

2. Transaldolase (TALA), EC 2.2.1.2
   Glyceraldehyde 3-phosphate + Sedoheptulose 7-phosphate ⇌ D-Erythrose 4-phosphate + D-Fructose 6-phosphate  (cytosol)
   Genes: WP_013726634.1

3. Sedoheptulose 1,7-bisphosphate D-glyceraldehyde-3-phosphate-lyase (FBA3), EC 4.1.2.13
   Sedoheptulose 1,7-bisphosphate ⇌ Dihydroxyacetone phosphate + D-Erythrose 4-phosphate  (cytosol)
   Genes: WP_029169482.1

4. Transketolase (TKT2), EC 2.2.1.1
   D-Erythrose 4-phosphate + D-Xylulose 5-phosphate ⇌ D-Fructose 6-phosphate + Glyceraldehyde 3-phosphate  (cytosol)
   Genes: WP_013724633.1 and WP_013724634.1

5. Transketolase (TKT1), EC 2.2.1.1
   Alpha-D-Ribose 5-phosphate + D-Xylulose 5-phosphate ⇌ Glyceraldehyde 3-phosphate + Sedoheptulose 7-phosphate  (cytosol)
   Genes: WP_013724633.1 and WP_013724634.1

6. Phosphofructokinase (s7p) (PFK_3), EC 2.7.1.11
   ATP + Sedoheptulose 7-phosphate → ADP + H+ + Sedoheptulose 1,7-bisphosphate  (cytosol)
   Genes: WP_013724660.1

7. Sedoheptulose-bisphosphatase (SBP), EC 3.1.3.37
   H2O + Sedoheptulose 1,7-bisphosphate → Phosphate + Sedoheptulose 7-phosphate  (cytosol)
   Genes: WP_013725052.1

8. Glucose 6 phosphate isomerase (G6PI), EC 5.3.1.9
   D-Glucose 6-phosphate ⇌ Beta D glucose 6 phosphate  (cytosol)
   Genes: WP_013726370.1

9. Ribose-5-phosphate isomerase (RPI), EC 5.3.1.6
   Alpha-D-Ribose 5-phosphate ⇌ D-Ribulose 5-phosphate  (cytosol)
   Genes: WP_013726448.1

10. Ribulose 5-phosphate 3-epimerase (RPE), EC 5.1.3.1
   D-Ribulose 5-phosphate ⇌ D-Xylulose 5-phosphate  (cytosol)
   Genes: WP_013725691.1

Genes: WP_013724983.1, WP_029169482.1, WP_013726370.1, WP_013724660.1, WP_013725691.1, WP_013726448.1, WP_013725052.1, WP_013726634.1, WP_013724633.1, WP_013724634.1